AGORA 1.03 Escherichia albertii KF1: Cell wall biosynthesis
Organism: Escherichia albertii KF1
36 reactions and 24 genes.

1. R07384
   CMP + 2 H+ + Plasmenylethanolamine <=> 1-Alkenyl-2-acylglycerol + CDP-ethanolamine(1-)  (cytosol)
   Genes: g.214925.CDS.1241

2. Ethanolamine ammonia-lyase, EC 4.3.1.7
   Ethanolamine => acetaldehyde + Ammonium  (cytosol)
   Genes: g.214925.CDS.3182 or g.214925.CDS.3357 or g.214925.CDS.356

3. Ethanolamine phosphorylase
   Ethanolamine + phosphate => (2-Aminoethyl)phosphonate + Hydrogen peroxide  (cytosol)
   Genes: g.214925.CDS.2654

4. glucosamine-1-phosphate N-acetyltransferase, EC 2.3.1.157, 2.3.1.4
   Acetyl-CoA + D-Glucosamine 1-phosphate => N-Acetyl-D-glucosamine 1-phosphate + CoA + H+  (cytosol)
   Genes: g.214925.CDS.2724 and g.214925.CDS.2724

5. glutamine synthetase (uaaAgld), EC 6.3.1.2
   ATP + Ammonium + Undecaprenyl-diphospho-N-acetylmuramoyl-(N-acetylglucosamine)-L-alanyl-D-glutamyl-L-lysyl-D-alanyl-D-alanine => ADP + H+ + phosphate + Undecaprenyl-diphospho-N-acetylmuramoyl-(N-acetylglucosamine)-L-alanyl-D-glutaminyl-L-lysyl-D-alanyl-D-alanine  (cytosol)
   Genes: g.214925.CDS.2493

6. Hexadecanoyl(palmitoyl)-glycerol-3-phosphate O-acyltransferase
   Glycerol 3-phosphate + fa6coa,Iso-C16:0 CoA Isohexadecanoyl-CoA <=> 1-hexadecanoyl-sn-glycerol 3-phosphate + CoA  (cytosol)
   Genes: g.214925.CDS.2264 or (g.214925.CDS.614 and g.214925.CDS.3576)

7. phosphoglucosamine mutase, EC 5.4.2.10
   D-Glucosamine 1-phosphate <=> D-Glucosamine 6-phosphate  (cytosol)
   Genes: g.214925.CDS.2706

8. Stearoyl-glycerol-3-phosphate O-acyltransferase
   Glycerol 3-phosphate + Stearoyl-CoA (n-C18:0CoA) => 1-octadecanoyl-sn-glycerol 3-phosphate + CoA  (cytosol)
   Genes: g.214925.CDS.2264 or (g.214925.CDS.614 and g.214925.CDS.3576)

9. Tetradecanoyl-CoA(myristoyl)-glycerol-3-phosphate O-acyltransferase
   Glycerol 3-phosphate + Tetradecanoyl-CoA (n-C14:0CoA) <=> 1-tetradecanoyl-sn-glycerol 3-phosphate + CoA  (cytosol)
   Genes: g.214925.CDS.2264 or (g.214925.CDS.3576 and g.214925.CDS.614)

10. dTDP-4-amino-4,6-dideoxy-D-glucose acetyltransferase, EC 2.3.1.210
   Acetyl-CoA + dTDP-4-amino-4,6-dideoxy-D-galactose => CoA + dTDP-4-acetamido-4,6-dideoxy-D-galactose + H+  (cytosol)
   Genes: g.214925.CDS.2797

11. DTDP-4-Dehydrorhamnose 3, 5-Epimerase, EC 5.1.3.13
   dTDP-4-dehydro-6-deoxy-alpha-D-glucose(2-) => dTDP-4-dehydro-6-deoxy-L-mannose(2-)  (cytosol)
   Genes: g.214925.CDS.4527

12. myristoyl-lipoteichoic acid synthesis (n=24), linked, N-acetylglucosamine substituted
   Myristoyllipoteichoic acid (n=24), linked, unsubstituted + 24 UDP-N-acetyl-alpha-D-glucosamine(2-) <=> 24 H+ + Myristoyllipoteichoic acid (n=24), linked, N-acetyl-D-glucosamine + 24 UDP  (cytosol)
   Genes: g.214925.CDS.2411

13. palmitoyl-lipoteichoic acid synthesis (n=24), linked, N-acetylglucosamine substituted
   Palmitoyllipoteichoic acid (n=24), linked, unsubstituted + 24 UDP-N-acetyl-alpha-D-glucosamine(2-) <=> 24 H+ + Palmitoyllipoteichoic acid (n=24), linked, N-acetyl-D-glucosamine + 24 UDP  (cytosol)
   Genes: g.214925.CDS.2411

14. stearoyl-lipoteichoic acid synthesis (n=24), linked, N-acetylglucosamine substituted
   Stearoyllipoteichoic acid (n=24), linked, unsubstituted + 24 UDP-N-acetyl-alpha-D-glucosamine(2-) <=> 24 H+ + Stearoyllipoteichoic acid (n=24), linked, N-acetyl-D-glucosamine + 24 UDP  (cytosol)
   Genes: g.214925.CDS.2411

15. anteisopentadecanoyl-lipoteichoic acid synthesis (n=24), linked, N-acetylglucosamine substituted
   Anteisopentadecanoyllipoteichoic acid (n=24), linked, unsubstituted + 24 UDP-N-acetyl-alpha-D-glucosamine(2-) <=> Anteisopentadecanoyllipoteichoic acid (n=24), linked, N-acetyl-D-glucosamine + 24 H+ + 24 UDP  (cytosol)
   Genes: g.214925.CDS.2411

16. anteisoheptadecanoyl-lipoteichoic acid synthesis (n=24), linked, N-acetylglucosamine substituted
   Anteisoheptadecanoyllipoteichoic acid (n=24), linked, unsubstituted + 24 UDP-N-acetyl-alpha-D-glucosamine(2-) <=> Anteisoheptadecanoyllipoteichoic acid (n=24), linked, N-acetyl-D-glucosamine + 24 H+ + 24 UDP  (cytosol)
   Genes: g.214925.CDS.2411

17. isotetradecanoyl-lipoteichoic acid synthesis (n=24), linked, N-acetylglucosamine substituted
   Isotetradecanoyllipoteichoic acid (n=24), linked, unsubstituted + 24 UDP-N-acetyl-alpha-D-glucosamine(2-) <=> 24 H+ + Isotetradecanoyllipoteichoic acid (n=24), linked, N-acetyl-D-glucosamine + 24 UDP  (cytosol)
   Genes: g.214925.CDS.2411

18. isopentadecanoyl-lipoteichoic acid synthesis (n=24), linked, N-acetylglucosamine substituted
   Isopentadecanoyllipoteichoic acid (n=24), linked, unsubstituted + 24 UDP-N-acetyl-alpha-D-glucosamine(2-) <=> 24 H+ + Isopentadecanoyllipoteichoic acid (n=24), linked, N-acetyl-D-glucosamine + 24 UDP  (cytosol)
   Genes: g.214925.CDS.2411

19. isohexadecanoyl-lipoteichoic acid synthesis (n=24), linked, N-acetylglucosamine substituted
   Isohexadecanoyllipoteichoic acid (n=24), linked, unsubstituted + 24 UDP-N-acetyl-alpha-D-glucosamine(2-) <=> 24 H+ + Isohexadecanoyllipoteichoic acid (n=24), linked, N-acetyl-D-glucosamine + 24 UDP  (cytosol)
   Genes: g.214925.CDS.2411

20. isoheptadecanoyl-lipoteichoic acid synthesis (n=24), linked, N-acetylglucosamine substituted
   Isoheptadecanoyllipoteichoic acid (n=24), linked, unsubstituted + 24 UDP-N-acetyl-alpha-D-glucosamine(2-) <=> 24 H+ + Isoheptadecanoyllipoteichoic acid (n=24), linked, N-acetyl-D-glucosamine + 24 UDP  (cytosol)
   Genes: g.214925.CDS.2411

21. UDP-N-acetylenolpyruvoylglucosamine reductase, EC 1.3.1.98
   H+ + NADPH + UDP-N-acetyl-3-O-(1-carboxyvinyl)-D-glucosamine => NADP+ + UDP-N-acetylmuramate  (cytosol)
   Genes: g.214925.CDS.2132

22. UDP-N-acetylmuramoyl-L-alanine synthetase, EC 6.3.2.8
   L-alanine + ATP + UDP-N-acetylmuramate => ADP + H+ + phosphate + UDP-N-acetylmuramoyl-L-alanine  (cytosol)
   Genes: g.214925.CDS.1238

23. UDP-N-acetylmuramoyl-L-alanyl-D-glutamate synthetase, EC 6.3.2.9
   ATP + D-Glutamate + UDP-N-acetylmuramoyl-L-alanine => ADP + H+ + phosphate + UDP-N-acetylmuramoyl-L-alanyl-D-glutamate  (cytosol)
   Genes: g.214925.CDS.1576

24. UDP-N-acetylmuramoyl-L-alanyl-D-glutamyl-meso-2,6-diaminopimelate synthetase, EC 6.3.2.13
   meso-2,6-Diaminoheptanedioate + ATP + UDP-N-acetylmuramoyl-L-alanyl-D-glutamate => ADP + H+ + phosphate + UDP-N-acetylmuramoyl-L-alanyl-D-gamma-glutamyl-meso-2,6-diaminopimelate  (cytosol)
   Genes: g.214925.CDS.1794

25. UDP-N-acetylmuramoyl-L-alanyl-D-glutamyl-meso-2,6-diaminopimeloyl-D-alanyl-D-alanine synthetase, EC 6.3.2.10
   D-Alanyl-D-alanine + ATP + UDP-N-acetylmuramoyl-L-alanyl-D-gamma-glutamyl-meso-2,6-diaminopimelate => ADP + H+ + phosphate + UDP-N-acetylmuramoyl-L-alanyl-D-glutamyl-meso-2,6-diaminopimeloyl-D-alanyl-D-alanine  (cytosol)
   Genes: g.214925.CDS.1336

26. phospho-N-acetylmuramoyl-pentapeptide-transferase (meso-2,6-diaminopimelate), EC 2.7.8.13
   Undecaprenyl phosphate + UDP-N-acetylmuramoyl-L-alanyl-D-glutamyl-meso-2,6-diaminopimeloyl-D-alanyl-D-alanine => Undecaprenyl-diphospho-N-acetylmuramoyl-L-alanyl-D-glutamyl-meso-2,6-diaminopimeloyl-D-alanyl-D-alanine + UMP  (cytosol)
   Genes: g.214925.CDS.1241

27. UDP-N-acetylglucosamine-N-acetylmuramyl-(pentapeptide)pyrophosphoryl-undecaprenol N-acetylglucosamine transferase, EC 2.4.1.227
   UDP-N-acetyl-alpha-D-glucosamine(2-) + Undecaprenyl-diphospho-N-acetylmuramoyl-L-alanyl-D-glutamyl-meso-2,6-diaminopimeloyl-D-alanyl-D-alanine => H+ + Undecaprenyl-diphospho-N-acetylmuramoyl-(N-acetylglucosamine)-L-ala-D-glu-meso-2,6-diaminopimeloyl-D-ala-D-ala + UDP  (cytosol)
   Genes: g.214925.CDS.1292

28. glutamine synthetase (uaagmda), EC 6.3.1.2
   ATP + Ammonium + Undecaprenyl-diphospho-N-acetylmuramoyl-(N-acetylglucosamine)-L-ala-D-glu-meso-2,6-diaminopimeloyl-D-ala-D-ala => ADP + H+ + phosphate + Undecaprenyl-diphospho-N-acetylmuramoyl-(N-acetylglucosamine)-L-alanyl-D-glutaminyl-meso-2,6-diaminopimeloyl-D-alanyl-D-alanine  (cytosol)
   Genes: g.214925.CDS.2493

29. Peptidoglycan subunit synthesis
   Peptidoglycan polymer (n-1 subunits) + H+ + Undecaprenyl-diphospho-N-acetylmuramoyl-(N-acetylglucosamine)-L-ala-D-glu-meso-2,6-diaminopimeloyl-D-ala-D-ala => Peptidoglycan polymer (n subunits) + CO2 + Undecaprenyl diphosphate  (cytosol)
   Genes: g.214925.CDS.1799 or g.214925.CDS.2077

30. undecaprenyl-diphosphatase
   H2O + Undecaprenyl diphosphate => H+ + phosphate + Undecaprenyl phosphate  (cytosol)
   Genes: g.214925.CDS.3396

31. UDP-N-acetylglucosamine:undecaprenylphosphate N-acetylglucosamine -1-phosphate transferase
   UDP-N-acetyl-alpha-D-glucosamine(2-) + Undecaprenyl phosphate => UMP + Undecaprenyl diphospho N-acetyl-glucosamine  (cytosol)
   Genes: g.214925.CDS.2411

32. phospho-N-acetylmuramoyl-pentapeptide-transferase (gamma-glutamate), EC 2.7.8.13
   UDP-N-acetylmuramoyl-L-alanyl-gamma-D-glutamyl-L-lysyl-D-alanyl-D-alanine + Undecaprenyl phosphate => Undecaprenyl-diphospho-N-acetylmuramoyl-L-alanyl-gamma-D-glutamyl-L-lysyl-D-alanyl-D-alanine + UMP  (cytosol)
   Genes: g.214925.CDS.1241

33. UDP-N-acetylglucosamine-N-acetylmuramyl-(pentapeptide)pyrophosphoryl-undecaprenol N-acetylglucosamine transferase, EC 2.4.1.227
   Undecaprenyl-diphospho-N-acetylmuramoyl-L-alanyl-gamma-D-glutamyl-L-lysyl-D-alanyl-D-alanine + UDP-N-acetyl-alpha-D-glucosamine(2-) => H+ + Undecaprenyl-diphospho-N-acetylmuramoyl-(N-acetylglucosamine)-L-alanyl-gamma-D-glutamyl-L-lysyl-D-alanyl-D-alanine + UDP  (cytosol)
   Genes: g.214925.CDS.1292

34. glutamine synthetase (uaaGgla), EC 6.3.1.2, 6.3.5.-
   ATP + Ammonium + Undecaprenyl-diphospho-N-acetylmuramoyl-(N-acetylglucosamine)-L-alanyl-gamma-D-glutamyl-L-lysyl-D-alanyl-D-alanine => ADP + H+ + phosphate + Undecaprenyl-diphospho-N-acetylmuramoyl-(N-acetylglucosamine)-L-alanyl-D-isoglutaminyl-L-lysyl-D-alanyl-D-alanine  (cytosol)
   Genes: g.214925.CDS.2493

35. Undecaprenyl diphosphate synthase, EC 2.5.1, 2.5.1.31, 2.5.1.
   Farnesyl diphosphate + 8 Isopentenyl diphosphate => 8 Diphosphate + Undecaprenyl diphosphate  (cytosol)
   Genes: unknown gene

36. URFGTT, EC 2.1.1.163, 2.1.1.201
   2-Octaprenyl-6-methoxy-1,4-benzoquinone + S-Adenosyl-L-methionine => 2-Octaprenyl-3-methyl-6-methoxy-1,4-benzoquinone + S-Adenosyl-L-homocysteine + H+  (cytosol)
   Genes: g.214925.CDS.2709

Genes: g.214925.CDS.2411, g.214925.CDS.1241, g.214925.CDS.3182, g.214925.CDS.3357, g.214925.CDS.356, g.214925.CDS.2654, g.214925.CDS.2724, g.214925.CDS.2493, g.214925.CDS.2264, g.214925.CDS.614, g.214925.CDS.3576, g.214925.CDS.1799, g.214925.CDS.2077, g.214925.CDS.2706, g.214925.CDS.2797, g.214925.CDS.4527, g.214925.CDS.1794, g.214925.CDS.1292, g.214925.CDS.1576, g.214925.CDS.1238, g.214925.CDS.2132, g.214925.CDS.3396, g.214925.CDS.1336, g.214925.CDS.2709